One subsystem of filtered-Reactions.tbl (DriesClose/Validation-PaRMMoSaHN), a genome-scale metabolic model of an organism or community that the file does not name: 3 reactions and 29 genes.

reaction | equation | compartment | EC | gene rule | PMID
ATP phosphohydrolase (protein-secreting) | H2O + ATP → Phosphate + H+ + ADP | cytosol | 7.1.2.2, 3.6.3.14 | (KDHFCO_10065 and KDHFCO_10075) or KDHFCO_01420 or KDHFCO_01425 or KDHFCO_01725 or KDHFCO_01730 or KDHFCO_06260 or KDHFCO_06265 or KDHFCO_06510 or KDHFCO_08035 or KDHFCO_08250 or KDHFCO_08415 or KDHFCO_09605 or KDHFCO_09630 or KDHFCO_09810 or KDHFCO_09815 or KDHFCO_10050 or KDHFCO_10265 | -
phosphate-transporting ATPase | H2O [cytosol] + ATP [cytosol] + Phosphate [extracellular space] → 2 Phosphate [cytosol] + H+ [cytosol] + ADP [cytosol] | several | 3.6.3.27, 3.A.1.7.-, 7.3.2.1 | KDHFCO_01655 or KDHFCO_02320 or KDHFCO_06960 or KDHFCO_08250 or KDHFCO_09810 or KDHFCO_09815 or KDHFCO_10050 or KDHFCO_10265 or KDHFCO_13210 | -
ATP phosphohydrolase (ferric-ion-transporting) | H2O [cytosol] + ATP [cytosol] + fe3 [extracellular space] → Phosphate [cytosol] + H+ [cytosol] + ADP [cytosol] + fe3 [cytosol] | several | 3.6.3.30, 7.2.2.e | KDHFCO_01425 or KDHFCO_01655 or KDHFCO_01835 or KDHFCO_01845 or KDHFCO_02320 or KDHFCO_05940 or KDHFCO_05945 or KDHFCO_05950 or KDHFCO_06510 or KDHFCO_06960 or KDHFCO_08090 or KDHFCO_08985 | -

Genes: KDHFCO_10065, KDHFCO_10075, KDHFCO_01420, KDHFCO_01425, KDHFCO_01725, KDHFCO_01730, KDHFCO_06260, KDHFCO_06265, KDHFCO_06510, KDHFCO_08035, KDHFCO_08250, KDHFCO_08415, KDHFCO_09605, KDHFCO_09630, KDHFCO_09810, KDHFCO_09815, KDHFCO_10050, KDHFCO_10265, KDHFCO_01655, KDHFCO_02320, KDHFCO_06960, KDHFCO_13210, KDHFCO_01835, KDHFCO_01845, KDHFCO_05940, KDHFCO_05945, KDHFCO_05950, KDHFCO_08090, KDHFCO_08985

Subsystem: arsenate detoxification I